Pathway: Glyoxylate and dicarboxylate metabolism - Aureimonas sp. AU20
KEGG pathway aua00630
Organism: Aureimonas sp. AU20 (Prokaryotes > Bacteria > Alphaproteobacteria > Aureimonas)
Genes are placed on KEGG's reference pathway by orthology. The organism may not use every step.
Class: Metabolism > Carbohydrate metabolism

Glyoxylate cycle (module M00012, complete in this genome):
1. Acetyl-CoA + Oxaloacetate <=> Citrate. Citrate + CoA <=> Acetyl-CoA + H2O + Oxaloacetate (R00351, EC 2.3.3.1). Catalysed by citrate synthase: gltA (M673_11180).
2. Citrate <=> cis-Aconitate. Citrate <=> cis-Aconitate + H2O (R01325, EC 4.2.1.3). Catalysed by aconitate hydratase: M673_03070.
3. cis-Aconitate <=> Isocitrate. Isocitrate <=> cis-Aconitate + H2O (R01900, EC 4.2.1.3). Catalysed by aconitate hydratase: M673_03070.
4. Isocitrate => Glyoxylate. Isocitrate <=> Succinate + Glyoxylate (R00479, EC 4.1.3.1). Catalysed by isocitrate/methylisocitrate lyase: M673_19275.
5. Acetyl-CoA + Glyoxylate <=> (S)-Malate. (S)-Malate + CoA <=> Acetyl-CoA + H2O + Glyoxylate (R00472, EC 2.3.3.9). Catalysed by malate synthase: M673_05170.
6. (S)-Malate <=> Oxaloacetate. (S)-Malate + NAD+ <=> Oxaloacetate + NADH + H+ (R00342, EC 1.1.1.37). Catalysed by malate dehydrogenase: M673_09125.

Propanoyl-CoA metabolism, propanoyl-CoA => succinyl-CoA (module M00741, complete in this genome):
1. Propanoyl-CoA => (S)-Methylmalonyl-CoA. ATP + Propanoyl-CoA + HCO3- <=> ADP + Orthophosphate + (S)-Methylmalonyl-CoA (R01859, EC 6.4.1.3). Catalysed by propionyl-CoA carboxylase alpha subunit: M673_22585; propionyl-CoA carboxylase beta subunit: M673_22600; acetyl-CoA/propionyl-CoA/long-chain acyl-CoA carboxylase, biotin carboxylase, biotin carboxyl carrier protein: M673_18725.
2. (S)-Methylmalonyl-CoA => (R)-Methylmalonyl-CoA. (R)-Methylmalonyl-CoA <=> (S)-Methylmalonyl-CoA (R02765, EC 5.1.99.1). Catalysed by methylmalonyl-CoA/ethylmalonyl-CoA epimerase: M673_22595.
3. (R)-Methylmalonyl-CoA <=> Succinyl-CoA (R00833, EC 5.4.99.2). Catalysed by methylmalonyl-CoA mutase: M673_22590.

Further reactions:
  Acetyl-CoA => Acetoacetyl-CoA. 2 Acetyl-CoA <=> CoA + Acetoacetyl-CoA (R00238, EC 2.3.1.9). Catalysed by acetyl-CoA C-acetyltransferase: M673_05585, M673_09570, M673_14385, M673_22565.
  Acetoacetyl-CoA => (R)-3-Hydroxybutanoyl-CoA. (R)-3-Hydroxybutanoyl-CoA + NADP+ <=> Acetoacetyl-CoA + NADPH + H+ (R01977, EC 1.1.1.36). Catalysed by acetoacetyl-CoA reductase: M673_05590.
  (2S)-Ethylmalonyl-CoA <=> (2R)-Ethylmalonyl-CoA (R09979, EC 5.1.99.1). Catalysed by methylmalonyl-CoA/ethylmalonyl-CoA epimerase: M673_22595.
  2-Phosphoglycolate => Glycolate. 2-Phosphoglycolate + H2O <=> Glycolate + Orthophosphate (R01334, EC 3.1.3.18). Catalysed by phosphoglycolate phosphatase: M673_10240, M673_13490, M673_15825.
  Glycolate + Oxygen <=> Glyoxylate + Hydrogen peroxide (R00475, EC 1.1.3.15). Catalysed by glycolate dehydrogenase FAD-linked subunit: M673_06425; glycolate dehydrogenase FAD-binding subunit: M673_06430; glycolate dehydrogenase iron-sulfur subunit: M673_06435.
  Hydrogen peroxide => Oxygen. 2 Hydrogen peroxide <=> Oxygen + 2 H2O (R00009, EC 1.11.1.6). Catalysed by catalase: M673_07630, M673_20860.
  Glycine => L-Serine. 5,10-Methylenetetrahydrofolate + Glycine + H2O <=> Tetrahydrofolate + L-Serine (R00945, EC 2.1.2.1). Catalysed by glycine hydroxymethyltransferase: M673_12835.
  Hydroxypyruvate => D-Glycerate. D-Glycerate + NAD+ <=> Hydroxypyruvate + NADH + H+ (R01388, EC 1.1.1.81). Catalysed by glyoxylate/hydroxypyruvate reductase: M673_04515, M673_07985.
  Hydroxypyruvate => D-Glycerate. D-Glycerate + NADP+ <=> Hydroxypyruvate + NADPH + H+ (R01392, EC 1.1.1.79, 1.1.1.81). Catalysed by glyoxylate/hydroxypyruvate reductase: M673_04515, M673_07985.
  Glycine => Ammonia. Glycine + Tetrahydrofolate + NAD+ <=> 5,10-Methylenetetrahydrofolate + Ammonia + CO2 + NADH + H+ (R01221, EC 1.4.1.27). Catalysed by dihydrolipoyl dehydrogenase: M673_02475, M673_11275.
  Formate <=> CO2. Formate + NAD+ <=> H+ + CO2 + NADH (R00519, EC 1.17.1.9). Catalysed by formate dehydrogenase major subunit: M673_22635; formate dehydrogenase iron-sulfur subunit: M673_22630; formate dehydrogenase subunit delta: M673_22640; formate dehydrogenase subunit gamma: M673_22625.
  Glycolate <=> Glyoxylate. Glycolate + NADP+ <=> Glyoxylate + NADPH + H+ (R00465, EC 1.1.1.79). Catalysed by glyoxylate/hydroxypyruvate reductase: M673_04515, M673_07985.
  Glycolate => Glyoxylate. Glycolate + Acceptor <=> Glyoxylate + Reduced acceptor (R00476, EC 1.1.99.14). Catalysed by glycolate dehydrogenase FAD-linked subunit: M673_06425; glycolate dehydrogenase FAD-binding subunit: M673_06430; glycolate dehydrogenase iron-sulfur subunit: M673_06435.
  L-Glutamate => L-Glutamine. ATP + L-Glutamate + Ammonia <=> ADP + Orthophosphate + L-Glutamine (R00253, EC 6.3.1.2). Catalysed by glutamine synthetase: M673_06310, glnA (M673_11445).
  D-Glycerate => 2-Phospho-D-glycerate. D-Glycerate + ATP <=> 2-Phospho-D-glycerate + ADP (R08572, EC 2.7.1.165). Catalysed by glycerate 2-kinase: M673_01235.
  Acetate => Acetyl-CoA. ATP + Acetate + CoA <=> AMP + Diphosphate + Acetyl-CoA (R00235, EC 6.2.1.1). Catalysed by acetyl-CoA synthetase: M673_02270, M673_22575.
  4-Hydroxy-2-oxoglutarate <=> Pyruvate + Glyoxylate (R00470, EC 4.1.3.42). Catalysed by 2-dehydro-3-deoxyphosphogluconate aldolase / (4S)-4-hydroxy-2-oxoglutarate aldolase: M673_07305.
  N-Formylderivatives => Formate. N-Formyl-L-glutamate + H2O <=> Formate + L-Glutamate (R00525, EC 3.5.1.68). Catalysed by N-formylglutamate deformylase: M673_21875.
  N-Formylderivatives => Formate. 10-Formyltetrahydrofolate + H2O <=> Formate + Tetrahydrofolate (R00944, EC 3.5.1.10). Catalysed by formyltetrahydrofolate deformylase: purU (M673_12130), M673_13970.
  meso-Tartaric acid <=> 2-Hydroxy-3-oxosuccinate. meso-Tartaric acid + NAD+ <=> 2-Hydroxy-3-oxosuccinate + NADH + H+ (R02545, EC 1.1.1.93). Catalysed by tartrate dehydrogenase/decarboxylase / D-malate dehydrogenase: M673_07940.
  (R,R)-Tartaric acid <=> 2-Hydroxy-3-oxosuccinate. (R,R)-Tartaric acid + NAD+ <=> 2-Hydroxy-3-oxosuccinate + NADH + H+ (R06180, EC 1.1.1.93). Catalysed by tartrate dehydrogenase/decarboxylase / D-malate dehydrogenase: M673_07940.

Compounds on the reference map, across all species:
Oxygen; CO2; Ammonia; Pyruvate; Acetyl-CoA; L-Glutamate; 2-Oxoglutarate; Hydrogen peroxide; Acetate; Oxaloacetate; Glycine; Succinate; Glyoxylate; Formate; L-Glutamine; L-Serine; Succinyl-CoA; Propanoyl-CoA; Glycerone phosphate; Butanoyl-CoA; (S)-Malate; Citrate; Glycolate; Hydroxypyruvate; 3-Phospho-D-glycerate; Oxalate; D-Glycerate; Glycolaldehyde; Isocitrate; Oxalyl-CoA; Acetoacetyl-CoA; cis-Aconitate; meso-Tartaric acid; 2-Phospho-D-glycerate; (S)-Methylmalonyl-CoA; Formyl-CoA; Crotonoyl-CoA; Pentanoyl-CoA; (R,R)-Tartaric acid; Dihydroxyfumarate; 2-Phosphoglycolate; 4-Hydroxy-2-oxoglutarate; 2-Hydroxy-3-oxopropanoate; D-Ribulose 1,5-bisphosphate; (R)-Methylmalonyl-CoA; Ethylene glycol; Mesaconate; 3-Ethylmalate; 3-Oxalomalate; 3-Propylmalate; Formyl phosphate; 2-Hydroxy-3-oxoadipate; 2-Hydroxy-3-oxosuccinate; trans-2,3-Epoxysuccinate; (R)-3-Hydroxybutanoyl-CoA; L-threo-3-Methylaspartate; L-Malyl-CoA; L-erythro-3-Methylmalyl-CoA; 2-Methylfumaryl-CoA; N-Formylderivatives; (2S)-Ethylmalonyl-CoA; (2S)-Methylsuccinyl-CoA; (2R)-Ethylmalonyl-CoA; D-Ribulose 1-phosphate

Modules complete in this genome:
  Glyoxylate cycle (M00012)
  Propanoyl-CoA metabolism, propanoyl-CoA => succinyl-CoA (M00741)

Related pathways:
  Glycolysis / Gluconeogenesis; Citrate cycle (TCA cycle); Pentose phosphate pathway; Ascorbate and aldarate metabolism; Fatty acid degradation; Purine metabolism; Alanine, aspartate and glutamate metabolism; Glycine, serine and threonine metabolism; Pyruvate metabolism; Carbon fixation by Calvin cycle; Vitamin B6 metabolism; Nitrogen metabolism
